One subsystem of Generated from BioCyc Pathway/Genome Database (bernardnguyen/RetSynth), a genome-scale metabolic model of an organism or community that the file does not name: 3 reactions and 7 genes.

1. METHENYLTHFCYCLOHYDRO-RXN-5-10-METHENYL-THF/WATER//10-FORMYL-THF/PROTON.46., EC 3.5.4.9
   5,10-methenyltetrahydrofolate mono-L-glutamate + H2O ⇌ 10-formyl-tetrahydrofolate mono-L-glutamate + H+  (CCO-CYTOSOL)
   Genes: (b0529) or () or (HS02138) or (G-6721) or (G-3106) or (G-3003) or (G-161) or (Moth_1516)

2. METHENYLTHFCYCLOHYDRO-RXN-CPD-17111/WATER//CPD-17115/PROTON.34., EC 3.5.4.9
   5,10-methenyl-tetrahydrofolate di-L-glutamate + H2O ⇌ 10-formyl-tetrahydrofolate di-L-glutamate + H+  (CCO-CYTOSOL)
   Genes: (b0529) or () or (HS02138) or (G-6721) or (G-3106) or (G-3003) or (G-161) or (Moth_1516)

3. METHENYLTHFCYCLOHYDRO-RXN-CPD-17112/WATER//CPD-17116/PROTON.34., EC 3.5.4.9
   5,10-methenyltetrahydrofolate tri-L-glutamate + H2O ⇌ 10-formyl-tetrahydrofolate tri-L-glutamate + H+  (CCO-CYTOSOL)
   Genes: (b0529) or () or (HS02138) or (G-6721) or (G-3106) or (G-3003) or (G-161) or (Moth_1516)

Subsystem: PWY-1722, 1CMET2-PWY, PWY-2201, PWY-3841, PWY-6613, FOLSYN-PWY, P164-PWY, PWY-5497, CODH-PWY, PWY-6146, PWY-5030